Bacillus subtilis (jmcamza/biotech-strains-gems): Valine, leucine and isoleucine degradation
Organism: Bacillus subtilis
7 reactions and 8 genes.
The model file names no subsystems; reactions are grouped by the subsystem or pathway that their identifiers have in BiGG, VMH, KEGG or MetaCyc, so a group may be only a fragment of its pathway.

- H2O + 2-Methylprop-2-enoyl-CoA → (S)-3-Hydroxyisobutyryl-CoA in the cytosol. 3-hydroxyacyl-CoA dehydratase (3-hydroxyisobutyryl-CoA) (mitochondria) (EC 4.2.1.17), no gene assigned.
- H2O + Trans-2-Methylbut-2-enoyl-CoA ⇌ (S)-3-Hydroxy-2-methylbutyryl-CoA in the cytosol. 2 Methylprop 2 enoyl CoA  2 Methylbut 2 enoyl CoA (EC 4.2.1.17), encoded by WP_013352466.1 or WP_014470797.1.
- NAD+ + (S)-3-Hydroxy-2-methylbutyryl-CoA ⇌ H+ + NADH + 2-Methyl-3-acetoacetyl-CoA in the cytosol. 3 hydroxyacyl CoA dehydrogenase  2 Methylacetoacetyl CoA (EC 1.1.1.35), encoded by WP_013353540.1.
- CoA + 2-Methyl-3-acetoacetyl-CoA → Acetyl-CoA + Propanoyl-CoA in the cytosol. 2-Methylacetyl-CoA thiolase (EC 2.3.1.9), encoded by WP_013353539.1.
- 4-Methyl-2-oxopentanoate + CoA + NAD+ → CO2 + NADH + Isovaleryl-CoA in the cytosol. 2-oxoisovalerate dehydrogenase (acylating; 4-methyl-2-oxopentaoate) (EC 1.2.1.25), encoded by WP_013352799.1 and WP_013352800.1 and WP_013352801.1 and WP_013352802.1.
- 3-Methyl-2-oxobutanoate + CoA + NAD+ → CO2 + NADH + Isobutyryl-CoA in the cytosol. 2-oxoisovalerate dehydrogenase (acylating; 3-methyl-2-oxobutanoate) (EC 1.2.1.25), encoded by WP_013352799.1 and WP_013352800.1 and WP_013352801.1 and WP_013352802.1.
- (S)-3-Methyl-2-oxopentanoate + CoA + NAD+ → CO2 + NADH + 2-Methylbutanoyl-CoA in the cytosol. 2-oxoisovalerate dehydrogenase (acylating; 3-methyl-2-oxopentanoate) (EC 1.2.1.25), encoded by WP_013352799.1 and WP_013352800.1 and WP_013352801.1 and WP_013352802.1.